G_Cysteine metabolism in an organism or community that the file does not name
Subsystem of haeplu (asaldivar93/haematococcus_lacustris), a genome-scale metabolic model of an organism or community that the file does not name. It holds 12 reactions and 12 genes.

reaction | equation | compartment | EC | gene rule | PMID
CTINBL: cystathionine beta-lyase, cystine | H2O + L-Cystine => Ammonium + Pyruvate + Thiocysteine | chloroplast | 4.4.1.1, 4.4.1.8, 4.4.1. | KAL6748161.1 or KAL6755845.1 | -
CYSTBL: cystathionine beta-lyase | H+ + Hydrogen sulfide + Ammonium + Pyruvate => L-Cysteine + H2O | chloroplast | 4.4.1.1, 4.4.1.28, 4.4.1.8 | KAL6748161.1 or KAL6755845.1 | -
CYSDO: cysteine dioxygenase | L-Cysteine + O2 => 3-Sulfino-L-alanine + H+ | chloroplast | 1.13.11.20 | KAL6758342.1 or KAL6752056.1 | -
AATG: aspartate aminotransferase, glutamate forming | 3-Sulfino-L-alanine + 2-Oxoglutarate => 3-Sulfinopyruvate + L-Glutamate | chloroplast | 2.6.1.1 | KAL6765470.1 or KAL6751352.1 | -
AATC: aspartate aminotransferase, cysteate forming | 2-Oxoglutarate + L-Cysteate <=> 3-Sulfopyruvate + L-Glutamate | chloroplast | 2.6.1.1 | KAL6765470.1 or KAL6751352.1 | -
CYSAT: aspartate aminotransferase, cysteine forming, mitochondria | L-Glutamate + Mercaptopyruvate => 2-Oxoglutarate + L-Cysteine | chloroplast | 2.6.1.1, 2.6.1.3 | KAL6765470.1 or KAL6751352.1 | -
CYSS: cysteine synthase | O-Acetyl-L-serine + Hydrogen sulfide => Acetate + L-Cysteine | chloroplast | 2.5.1.47, 2.5.1.65 | KAL6748783.1 or KAL6763992.1 or KAL6761466.1 or KAL6763713.1 or KAL6756940.1 or KAL6763992.1 or KAL6761466.1 or KAL6763713.1 or KAL6763992.1 or KAL6761466.1 or KAL6763713.1 or KAL6763992.1 or KAL6761466.1 or KAL6763713.1 or KAL6763992.1 or KAL6761466.1 | -
CYSS_trdrd: cysteine synthase, thioredoxin | O-Acetyl-L-serine + Reduced thioredoxin + Thiosulfate => Acetate + L-Cysteine + H+ + HSO3 + Oxidized thioredoxin | chloroplast | 2.5.1.47, 2.5.1.49, 4.2.99.8 | KAL6763713.1 or KAL6763992.1 or KAL6761466.1 or KAL6763713.1 or KAL6763992.1 or KAL6761466.1 or KAL6763713.1 or KAL6763992.1 or KAL6761466.1 | -
CYSTL: cysteine---tRNA ligase | ATP + L-Cysteine + tRNA(Cys) => AMP + L-Cysteinyl-tRNA(Cys) + Diphosphate | cytoplasm | - | KAL6747424.1 or KAL6747424.1 or KAL6747424.1 or KAL6747424.1 | -
LCYSTATm: aspartate aminotransferase, cysteate forming, mitochondria | 2-Oxoglutarate + L-Cysteate <=> 3-Sulfopyruvate + L-Glutamate | mitochondrion | 2.6.1.1 | KAL6765470.1 or KAL6751352.1 | -
CYSATm: aspartate aminotransferase, cysteine forming | L-Glutamate + Mercaptopyruvate => 2-Oxoglutarate + L-Cysteine | mitochondrion | 2.6.1.1, 2.6.1.3 | KAL6765470.1 or KAL6751352.1 | -
AATGm: aspartate aminotransferase, glutamate forming, mitochondria | 3-Sulfino-L-alanine + 2-Oxoglutarate => 3-Sulfinopyruvate + L-Glutamate | mitochondrion | 2.6.1.1 | KAL6765470.1 or KAL6751352.1 | -

Genes: KAL6765470.1, KAL6751352.1, KAL6748161.1, KAL6755845.1, KAL6758342.1, KAL6752056.1, KAL6748783.1, KAL6763992.1, KAL6761466.1, KAL6763713.1, KAL6756940.1, KAL6747424.1